Lactobacillus coleohominis DSM 14060 (Tjmoutinho/Lactobacillus): Pyrimidine metabolism
Organism: Limosilactobacillus coleohominis DSM 14060
38 reactions and 50 genes.
The model file names no subsystems; reactions are grouped by the subsystem or pathway that their identifiers have in BiGG, VMH, KEGG or MetaCyc, so a group may be only a fragment of its pathway.

- ATP + CMP + H+ <-> ADP + CDP in the cytosol. ATP:CMP phosphotransferase (EC 2.7.4.14, 2.7.4.25), encoded by 887896_._3_._peg_._1937 or 887896_._3_._peg_._714.
- CDP + trdrd -> H2O + dCDP + trdox in the cytosol. 2'-Deoxycytidine diphosphate:oxidized-thioredoxin 2'-oxidoreductase (EC 1.17.4.1), encoded by (887896_._3_._peg_._2046 or 887896_._3_._peg_._890) and 887896_._3_._peg_._1834 and 887896_._3_._peg_._2045.
- ATP + dCDP <-> ADP + dCTP in the cytosol. ATP:dCDP phosphotransferase (EC 2.7.4.6), encoded by 887896_._3_._peg_._1848.
- ATP + H+ + dCMP <-> ADP + dCDP in the cytosol. ATP:dCMP phosphotransferase (EC 2.7.4.14, 2.7.4.25), encoded by 887896_._3_._peg_._1937 or 887896_._3_._peg_._714.
- NADPH + H+ + trdox <-> NADP + trdrd in the cytosol. NADPH:oxidized-thioredoxin oxidoreductase (EC 1.6.4.5, 1.8.1.9), encoded by 887896_._3_._peg_._143 or 887896_._3_._peg_._1839 or 887896_._3_._peg_._978.
- CTP + trdrd -> H2O + dCTP + trdox in the cytosol. 2'-Deoxyuridine 5'-triphosphate:oxydized-thioredoxin 2'-oxidoreductase (EC 1.17.4.2), encoded by 887896_._3_._peg_._2526 or 887896_._3_._peg_._2633 or 887896_._3_._peg_._509 or 887896_._3_._peg_._510.
- UTP + trdrd -> H2O + dUTP + trdox in the cytosol. 2'-Deoxyuridine 5'-triphosphate:oxydized-thioredoxin 2'-oxidoreductase (EC 1.17.4.2), encoded by 887896_._3_._peg_._2526 or 887896_._3_._peg_._2633 or 887896_._3_._peg_._509 or 887896_._3_._peg_._510.
- ATP + dUDP <-> ADP + dUTP in the cytosol. ATP:dUDP phosphotransferase (EC 2.7.4.6), encoded by 887896_._3_._peg_._1848.
- H2O + dUTP -> PPi + 2 H+ + dUMP in the cytosol. dUTP nucleotidohydrolase (EC 3.6.1.19, 3.6.1.23), encoded by 887896_._3_._peg_._1412 or 887896_._3_._peg_._2517.
- ATP + Deoxyuridine <-> ADP + H+ + dUMP in the cytosol. ATP:deoxyuridine 5'-phosphotransferase (EC 2.7.1.21), encoded by 887896_._3_._peg_._1452.
- ATP + H+ + dUMP <-> ADP + dUDP in the cytosol. ATP:dUMP phosphotransferase (EC 2.7.4.4, 2.7.4.9), encoded by 887896_._3_._peg_._1402.
- 5-10-Methylenetetrahydrofolate + dUMP -> dTMP + Dihydrofolate in the cytosol. 5,10-Methylenetetrahydrofolate:dUMP C-methyltransferase (EC 2.1.1.45), encoded by 887896_._3_._peg_._1048.
- ATP + Thymidine <-> ADP + H+ + dTMP in the cytosol. ATP:thymidine 5'-phosphotransferase (EC 2.7.1.21), encoded by 887896_._3_._peg_._1452.
- ATP + H+ + dTMP <-> ADP + dTDP in the cytosol. ATP:dTMP phosphotransferase (EC 2.7.4.12, 2.7.4.13, 2.7.4.9), encoded by 887896_._3_._peg_._1202.
- ATP + dTDP <-> ADP + TTP in the cytosol. ATP:dTDP phosphotransferase (EC 2.7.4.6), encoded by 887896_._3_._peg_._1848.
- UDP + trdrd -> H2O + dUDP + trdox in the cytosol. 2'-Deoxyuridine 5'-diphosphate:oxidized-thioredoxin 2'-oxidoreductase (EC 1.17.4.1), encoded by (887896_._3_._peg_._2046 or 887896_._3_._peg_._890) and 887896_._3_._peg_._1834 and 887896_._3_._peg_._2045.
- ATP + CDP <-> ADP + CTP in the cytosol. ATP:CDP phosphotransferase (EC 2.7.4.6), encoded by 887896_._3_._peg_._1848.
- ATP + NH3 + UTP <-> ADP + Phosphate + CTP + 2 H+ in the cytosol. UTP:ammonia ligase(ADP-forming) (EC 6.3.4.2), encoded by 887896_._3_._peg_._1101 or 887896_._3_._peg_._1828.
- H2O + H+ + dCMP -> NH3 + dUMP in the cytosol. dCMP aminohydrolase (EC 3.5.4.12), encoded by 887896_._3_._peg_._866.
- PRPP + Orotate -> PPi + H+ + Orotidylic acid in the cytosol. Orotidine-5'-phosphate:diphosphate phospho-alpha-D-ribosyl-transferase (EC 2.4.2.10), encoded by 887896_._3_._peg_._2072 or 887896_._3_._peg_._528.
- H+ + Orotidylic acid -> CO2 + UMP in the cytosol. orotidine-5'-phosphate carboxy-lyase (UMP-forming) (EC 4.1.1.23), encoded by 887896_._3_._peg_._2070 or 887896_._3_._peg_._2071.
- GTP + Uridine <-> GDP + H+ + UMP in the cytosol. GTP:uridine 5'-phosphotransferase (EC 2.7.1.48), encoded by 887896_._3_._peg_._1399 or 887896_._3_._peg_._450.
- ATP + H+ + UMP <-> ADP + UDP in the cytosol. ATP:UMP phosphotransferase (EC 2.7.4.14, 2.7.4.22, 2.7.4.4), encoded by 887896_._3_._peg_._1026 or 887896_._3_._peg_._1402.
- ATP + Uridine <-> ADP + H+ + UMP in the cytosol. ATP:uridine 5'-phosphotransferase (EC 2.7.1.48), encoded by 887896_._3_._peg_._1399 or 887896_._3_._peg_._450.
- ITP + Uridine <-> H+ + IDP + UMP in the cytosol. ITP:uridine 5'-phosphotransferase (EC 2.7.1.48), encoded by 887896_._3_._peg_._1399 or 887896_._3_._peg_._450.
- ITP + Cytidine <-> CMP + H+ + IDP in the cytosol. ITP:cytidine 5'-phosphotransferase (EC 2.7.1.48), encoded by 887896_._3_._peg_._1937 or 887896_._3_._peg_._714.
- H2O + S-Dihydroorotate <-> H+ + N-Carbamoyl-L-aspartate in the cytosol. (S)-Dihydroorotate amidohydrolase (EC 3.5.2.3), encoded by 887896_._3_._peg_._1251 or 887896_._3_._peg_._2679.
- GTP + Cytidine <-> GDP + CMP + H+ in the cytosol. GTP:cytidine 5'-phosphotransferase (EC 2.7.1.-, 2.7.1.48), encoded by 887896_._3_._peg_._1399 or 887896_._3_._peg_._450.
- Uracil + ribose-5-phosphate -> H2O + Pseudouridine 5'-phosphate in the cytosol. uracil hydro-lyase (adding D-ribose 5-phosphate;pseudouridine-5'-phosphate-forming) (EC 3.2.-.-, 4.2.1.70), encoded by 887896_._3_._peg_._247 and 887896_._3_._peg_._707.
- Uracil + PRPP -> PPi + H+ + UMP in the cytosol. UMP:diphosphate phospho-alpha-D-ribosyltransferase (EC 2.4.2.9), encoded by (887896_._3_._peg_._2069 or 887896_._3_._peg_._394) and 887896_._3_._peg_._1205.
- H2O + 2 ATP + L-Glutamine + H2CO3 -> 2 ADP + Phosphate + L-Glutamate + 2 H+ + Carbamoylphosphate in the cytosol. hydrogen-carbonate:L-glutamine amido-ligase (ADP-forming, carbamate-phosphorylating) (EC 6.3.5.5), encoded by (887896_._3_._peg_._1248 or 887896_._3_._peg_._2150 or 887896_._3_._peg_._2164 or 887896_._3_._peg_._2199 or 887896_._3_._peg_._2200 or 887896_._3_._peg_._2348 or 887896_._3_._peg_._2620) and (887896_._3_._peg_._1249 or 887896_._3_._peg_._1250 or 887896_._3_._peg_._248).
- L-Aspartate + Carbamoylphosphate -> Phosphate + H+ + N-Carbamoyl-L-aspartate in the cytosol. Carbamoyl-phosphate:L-aspartate carbamoyltransferase (EC 2.1.3.2), encoded by 887896_._3_._peg_._395.
- ATP + Cytidine <-> ADP + CMP + H+ in the cytosol. ATP:cytidine 5'-phosphotransferase (EC 2.7.1.-, 2.7.1.213, 2.7.1.48), encoded by 887896_._3_._peg_._1399 or 887896_._3_._peg_._450.
- H2O + H+ + Deoxycytidine -> NH3 + Deoxyuridine in the cytosol. Deoxycytidine aminohydrolase (EC 3.5.4.14, 3.5.4.5), encoded by 887896_._3_._peg_._1793 or 887896_._3_._peg_._286.
- H2O + H+ + Cytidine -> NH3 + Uridine in the cytosol. Cytidine aminohydrolase (EC 3.5.4.5), encoded by 887896_._3_._peg_._1793 or 887896_._3_._peg_._286.
- ATP + UDP <-> ADP + UTP in the cytosol. ATP:UDP phosphotransferase (EC 2.7.4.6), encoded by 887896_._3_._peg_._1848.
- H2O + ATP + L-Glutamine + UTP -> ADP + Phosphate + L-Glutamate + CTP + 2 H+ in the cytosol. UTP:L-glutamine amido-ligase (ADP-forming) (EC 6.3.4.2), encoded by 887896_._3_._peg_._1101 or 887896_._3_._peg_._1828.
- UTP + Cytidine <-> UDP + CMP + H+ in the cytosol. UTP:cytidine 5'-phosphotransferase (EC 2.7.1.48), encoded by 887896_._3_._peg_._1399 or 887896_._3_._peg_._450.

Genes: 887896_._3_._peg_._1937, 887896_._3_._peg_._714, 887896_._3_._peg_._1848, 887896_._3_._peg_._2526, 887896_._3_._peg_._2633, 887896_._3_._peg_._509, 887896_._3_._peg_._510, 887896_._3_._peg_._2070, 887896_._3_._peg_._2071, 887896_._3_._peg_._866, 887896_._3_._peg_._2072, 887896_._3_._peg_._528, 887896_._3_._peg_._1251, 887896_._3_._peg_._2679, 887896_._3_._peg_._1399, 887896_._3_._peg_._450, 887896_._3_._peg_._1452, 887896_._3_._peg_._247, 887896_._3_._peg_._707, 887896_._3_._peg_._2069, 887896_._3_._peg_._394, 887896_._3_._peg_._1205, 887896_._3_._peg_._1101, 887896_._3_._peg_._1828, 887896_._3_._peg_._395, 887896_._3_._peg_._1248, 887896_._3_._peg_._2150, 887896_._3_._peg_._2164, 887896_._3_._peg_._2199, 887896_._3_._peg_._2200, 887896_._3_._peg_._2348, 887896_._3_._peg_._2620, 887896_._3_._peg_._1249, 887896_._3_._peg_._1250, 887896_._3_._peg_._248, 887896_._3_._peg_._1402, 887896_._3_._peg_._1793, 887896_._3_._peg_._286, 887896_._3_._peg_._2046, 887896_._3_._peg_._890, 887896_._3_._peg_._1834, 887896_._3_._peg_._2045, 887896_._3_._peg_._1026, 887896_._3_._peg_._1412, 887896_._3_._peg_._2517, 887896_._3_._peg_._1202, 887896_._3_._peg_._143, 887896_._3_._peg_._1839, 887896_._3_._peg_._978, 887896_._3_._peg_._1048